One subsystem of EMBL GEMs Kosakonia sacchari SP1, a genome-scale metabolic model of Kosakonia sacchari SP1: 18 reactions and 25 genes.
The model file names no subsystems; reactions are grouped by the subsystem or pathway that their identifiers have in BiGG, VMH, KEGG or MetaCyc, so a group may be only a fragment of its pathway.

1. Anthranilate phosphoribosyltransferase, EC 2.4.2.18
   Anthranilate + 5-Phospho-alpha-D-ribose 1-diphosphate -> Diphosphate + N-(5-Phospho-D-ribosyl)anthranilate  (cytosol)
   Genes: ybiB [WP_017456015_1] or trpD [WP_017457182_1]

2. Phosphoribosylanthranilate isomerase (irreversible), EC 5.3.1.24
   N-(5-Phospho-D-ribosyl)anthranilate -> 1-(2-Carboxyphenylamino)-1-deoxy-D-ribulose 5-phosphate  (cytosol)
   Genes: trpCF [WP_017457181_1]

3. Indole-3-glycerol-phosphate synthase, EC 4.1.1.48
   1-(2-Carboxyphenylamino)-1-deoxy-D-ribulose 5-phosphate + H+ -> C'-(3-Indolyl)-glycerol 3-phosphate + CO2 + H2O  (cytosol)
   Genes: trpCF [WP_017457181_1]

4. Tryptophan synthase (indoleglycerol phosphate), EC 4.2.1.20
   C'-(3-Indolyl)-glycerol 3-phosphate -> Glyceraldehyde 3-phosphate + Indole  (cytosol)

5. 3-deoxy-D-arabino-heptulosonate 7-phosphate synthetase, EC 2.5.1.54
   D-Erythrose 4-phosphate + H2O + Phosphoenolpyruvate -> 2-Dehydro-3-deoxy-D-arabino-heptonate 7-phosphate + Phosphate  (cytosol)
   Genes: aroG [WP_017455961_1] or aroH [WP_017456563_1] or aroF [WP_017459956_1]

6. 3-dehydroquinate synthase, EC 4.2.3.4
   2-Dehydro-3-deoxy-D-arabino-heptonate 7-phosphate -> 3-Dehydroquinate + Phosphate  (cytosol)
   Genes: aroB [WP_017459853_1]

7. 3-dehydroquinate dehydratase, irreversible, EC 4.2.1.10
   3-Dehydroquinate -> 3-Dehydroshikimate + H2O  (cytosol)
   Genes: aroQ [WP_017457285_1]

8. Shikimate dehydrogenase, EC 1.1.1.282
   3-Dehydroshikimate + H+ + NADPH <-> NADP+ + Shikimate  (cytosol)
   Genes: aroE [WP_017460084_1]

9. Shikimate kinase, EC 2.7.1.71
   ATP + Shikimate -> ADP + H+ + Shikimate 5-phosphate  (cytosol)
   Genes: aroL [WP_017458826_1] or aroK [WP_017459852_1]

10. 3-phosphoshikimate 1-carboxyvinyltransferase, EC 2.5.1.19
   Phosphoenolpyruvate + Shikimate 5-phosphate <-> 5-O-(1-Carboxyvinyl)-3-phosphoshikimate + Phosphate  (cytosol)
   Genes: aroA [WP_017456186_1]

11. Chorismate synthase, EC 4.2.3.5
   5-O-(1-Carboxyvinyl)-3-phosphoshikimate -> Chorismate + Phosphate  (cytosol)
   Genes: aroC [WP_017458640_1]

12. Chorismate mutase, EC 5.4.99.5
   Chorismate -> Prephenate  (cytosol)
   Genes: C813_RS31705 [WP_017458398_1] or tyrA [WP_017459957_1] or pheA [WP_017459959_1]

13. Prephenate dehydrogenase, EC 1.3.1.12
   NAD+ + Prephenate -> 3-(4-Hydroxyphenyl)pyruvate + CO2 + NADH  (cytosol)
   Genes: tyrA [WP_017459957_1]

14. Tyrosine transaminase, EC 2.6.1.1, 2.6.1.5, 2.6.1.57
   2-Oxoglutarate + L-Tyrosine <-> 3-(4-Hydroxyphenyl)pyruvate + L-Glutamate  (cytosol)
   Genes: C813_RS39515 [WP_017455861_1] or C813_RS37735 [WP_017456204_1] or pdxR [WP_017456726_1] or C813_RS34295 [WP_017456853_1] or tyrB [WP_017459449_1] or pdxR [WP_017459987_1]

15. Phenylalanine transaminase, EC 2.6.1.9
   2-Oxoglutarate + L-Phenylalanine <-> L-Glutamate + Phenylpyruvate  (cytosol)
   Genes: C813_RS39515 [WP_017455861_1] or C813_RS37735 [WP_017456204_1] or pdxR [WP_017456726_1] or C813_RS34295 [WP_017456853_1] or C813_RS42825 [WP_017457789_1] or tyrB [WP_017459449_1] or C813_RS45300 [WP_017459703_1] or pdxR [WP_017459987_1]

16. Prephenate dehydratase, EC 4.2.1.91
   H+ + Prephenate -> CO2 + H2O + Phenylpyruvate  (cytosol)
   Genes: pheA [WP_017459959_1]

17. Indole 3 pyruvate decarboxylase, EC 4.1.1.74
   H+ + Indolepyruvate <-> CO2 + Indole 3 acetaldehyde  (cytosol)
   Genes: C813_RS29975 [WP_017458669_1]

18. Phospho-L-tyrosine phosphatase (periplasmic)
   H2O + Phosphotyrosine -> Phosphate + L-Tyrosine  (periplasm)
   Genes: aphA [WP_017459450_1]

Subsystem: Tyrosine, Tryptophan, and Phenylalanine Metabolism